Cofactor and Prosthetic Group Metabolism in an organism or community that the file does not name
Subsystem of GCF_902166105.1 (pascalaldo/bigg_models_data), a genome-scale metabolic model of an organism or community that the file does not name. It holds 15 reactions and 17 genes.
The model file names no subsystems; reactions are grouped by the subsystem or pathway that their identifiers have in BiGG, VMH, KEGG or MetaCyc, so a group may be only a fragment of its pathway.

- H2O + Thiamin -> 4-Amino-5-hydroxymethyl-2-methylpyrimidine + 4-Methyl-5-(2-hydroxyethyl)-thiazole + H+ in the cytosol. Aminopyrimidine aminohydrolase, no gene assigned.
- ATP + GTP -> AMP + Guanosine 3'-diphosphate 5'-triphosphate + H+ in the cytosol. ATP:GTP 3'-diphosphotransferase (EC 2.7.6.5), encoded by CLOINNGCF_902166105_19150.
- ATP + NAD+ -> ADP + NADP+ + H+ in the cytosol. NAD kinase, encoded by CLOINNGCF_902166105_19005.
- Phosphate + N Ribosylnicotinamide <-> Nicotinamide + Alpha-D-Ribose 1-phosphate + H+ in the cytosol. Purine-nucleoside phosphorylase, encoded by CLOINNGCF_902166105_18160.
- D-4'-Phosphopantothenate + CTP + L-Cysteine -> N-((R)-4-Phosphopantothenoyl)-L-cysteine + CMP + Diphosphate + H+ in the cytosol. Phosphopantothenate-cysteine ligase, encoded by CLOINNGCF_902166105_15905.
- ATP + Pyridoxal -> ADP + Pyridoxal 5'-phosphate + H+ in the cytosol. Pyridoxal kinase, no gene assigned.
- ATP + Riboflavin C17H20N4O6 -> ADP + FMN C17H19N4O9P + H+ in the cytosol. Riboflavin kinase, encoded by CLOINNGCF_902166105_00810.
- ATP + FMN C17H19N4O9P + H+ -> FAD + Diphosphate in the cytosol. FMN adenylyltransferase, encoded by CLOINNGCF_902166105_00810.
- Fe2+ + Staphyloferrin A <-> Iron bound extracellular staphyloferrin A in the extracellular space. Staphyloferrin A Mediated Iron Acquisition, encoded by CLOINNGCF_902166105_01075.
- Fe2+ + Staphyloferrin B <-> Iron bound extracellular staphyloferrin B in the extracellular space. Staphyloferrin B Mediated Iron Acquisition, encoded by CLOINNGCF_902166105_01075.
- Hydrogen peroxide + Reduced thioredoxin -> 2 H2O + Oxidized thioredoxin in the cytosol. Hydrogen peroxide reductase (thioredoxin) (EC 1.11.1.15, 1.11.1.16), encoded by CLOINNGCF_902166105_03455 or CLOINNGCF_902166105_09000 or CLOINNGCF_902166105_14855 or CLOINNGCF_902166105_17385 or CLOINNGCF_902166105_20390 or (CLOINNGCF_902166105_01150 and CLOINNGCF_902166105_14855) or (CLOINNGCF_902166105_03455 and CLOINNGCF_902166105_17385) or (CLOINNGCF_902166105_08320 and CLOINNGCF_902166105_17385) or (CLOINNGCF_902166105_17385 and CLOINNGCF_902166105_19710) or (CLOINNGCF_902166105_17385 and CLOINNGCF_902166105_20390).
- ATP + L-Cysteine + 1-deoxy-D-xylulose 5-phosphate + L-Tyrosine -> 4-Hydroxy-benzyl alcohol + 4-Methyl-5-(2-phosphoethyl)-thiazole + L-Alanine + AMP + CO2 + H2O + Diphosphate + H+ in the cytosol. Thiazole phosphate synthesis, encoded by CLOINNGCF_902166105_01415.
- ATP + Thiamin -> AMP + Thiamine diphosphate + H+ in the cytosol. Thiamine diphosphokinase, encoded by CLOINNGCF_902166105_07950.
- N-Lipoyl gcvh-L protein + NAD+ -> N-Lipoyl ADP-ribose gcvh-L protein + Nicotinamide in the cytosol. GcvH-L complex ADP ribosylation, no gene assigned.
- N-Lipoyl ADP-ribose gcvh-L protein + H2O -> ADPribose + N-Lipoyl gcvh-L protein + H+ in the cytosol. GcvH-L complex reverse ADP ribosylation, encoded by CLOINNGCF_902166105_09400.